AGORA2 Pseudomonas fluorescens SS101: Vitamin B12 metabolism
Organism: Pseudomonas fluorescens SS101
32 reactions and 28 genes.
Reactions are grouped by the subsystem they have in other AGORA2 strains.

1. Cobinamide adenyltransferase, EC 2.5.1.17
   ATP + Cobinamide + H+ <-> Adenosyl cobinamide + triphosphate(5-)  (cytoplasm)
   Genes: PFLSS101_RS08055

2. Adenosyl cobinamide kinase, EC 2.7.1.156
   Adenosyl cobinamide + ATP -> Adenosyl cobinamide phosphate + ADP + H+  (cytoplasm)
   Genes: PFLSS101_RS08085

3. Adenosyl cobinamide phosphate guanyltransferase, EC 2.7.1.156
   Adenosyl cobinamide phosphate + GTP + H+ -> Adenosine-GDP-cobinamide + Diphosphate  (cytoplasm)
   Genes: 1038924.3.3683_35.peg

4. Adenosylcobalamin 5-phosphate synthase, EC 3.1.3.73
   Adenosine-GDP-cobinamide + N1-(alpha-D-ribosyl)-5,6-dimethylbenzimidazole -> Adenosylcobalamin + GMP + H+  (cytoplasm)
   Genes: 1038924.3.3680_38.peg

5. Adenosyl cobinamide kinase (GTP), EC 2.7.1.156
   Adenosyl cobinamide + GTP -> Adenosyl cobinamide phosphate + GDP + H+  (cytoplasm)
   Genes: PFLSS101_RS08085

6. precorrin-3B C17-methyltransferase, EC 2.1.1.131
   S-Adenosyl-L-methionine + cobalt-precorrin 3 -> S-Adenosyl-L-homocysteine + cobalt-precorrin 4  (cytoplasm)
   Genes: 1038924.3.607_7_8.peg or 1038924.3.607_7_8.peg

7. S adenosyl L methionine precorrin 1 C methyltransferase
   S-Adenosyl-L-methionine + Precorrin 1 <-> S-Adenosyl-L-homocysteine + dihydrosirohydrochlorin  (cytoplasm)
   Genes: PFLSS101_RS07415 or PFLSS101_RS11110

8. S adenosyl L methionine uroporphyrinogen III C methyltransferase
   S-Adenosyl-L-methionine + Uroporphyrinogen III <-> S-Adenosyl-L-homocysteine + H+ + Precorrin 1  (cytoplasm)
   Genes: PFLSS101_RS07415 or PFLSS101_RS11110

9. precorrin-2 C20-methyltransferase, EC 2.1.1.130
   S-Adenosyl-L-methionine + dihydrosirohydrochlorin -> S-Adenosyl-L-homocysteine + H+ + Precorrin 3 A  (cytoplasm)
   Genes: 1038924.3.606.peg

10. Cobalamin biosynthesis protein CobG, EC 1.14.13.83
   H+ + 0.5 O2 + Precorrin 3 A -> Precorrin 3B  (cytoplasm)
   Genes: 1038924.3.604_40.peg

11. precorrin-3B C17-methyltransferase, EC 2.1.1.131
   S-Adenosyl-L-methionine + Precorrin 3B -> S-Adenosyl-L-homocysteine + 3 H+ + Precorrin 4  (cytoplasm)
   Genes: 1038924.3.607_7_8.peg or 1038924.3.607_7_8.peg

12. precorrin-4 C11-methyltransferase, EC 2.1.1.133
   S-Adenosyl-L-methionine + Precorrin 4 -> S-Adenosyl-L-homocysteine + H+ + Precorrin 5  (cytoplasm)
   Genes: 1038924.3.2206.peg

13. Precorrin 5 <=> Precorrin 6X, EC 2.1.1.152
   S-Adenosyl-L-methionine + H2O + Precorrin 5 -> Acetate + S-Adenosyl-L-homocysteine + H+ + Precorrin 6A  (cytoplasm)
   Genes: 1038924.3.2130.peg

14. precorrin-6A reductase, EC 1.3.1.54
   H+ + NADPH + Precorrin 6A -> NADP+ + Precorrin 6B  (cytoplasm)
   Genes: 1038924.3.602_16.peg

15. precorrin-6Y C5,15-methyltransferase (decarboxylating), EC 2.1.1.132
   2 S-Adenosyl-L-methionine + Precorrin 6B -> 2 S-Adenosyl-L-homocysteine + CO2 + 2 H+ + Precorrin 8  (cytoplasm)
   Genes: 1038924.3.603_22_18.peg

16. precorrin-8X methylmutase, EC 5.4.1.2
   H+ + Precorrin 8 -> Hydrogenobyrinate  (cytoplasm)
   Genes: 1038924.3.605_25.peg

17. Hydrogenobyrinate  <=> Hydrogenobyrinate a,c diamide, EC 6.3.5.9, 6.3.5.11
   2 ATP + 2 L-glutamine + H2O + Hydrogenobyrinate -> 2 ADP + 2 L-glutamate + H+ + Hydrogenobyrinate a,c diamide + Diphosphate  (cytoplasm)
   Genes: 1038924.3.3688_28.peg

18. cobaltochelatase, EC 6.6.1.2
   ATP + Co2+ + H2O + Hydrogenobyrinate a,c diamide -> ADP + Cob(II)yrinate a,c diamide + 3 H+ + phosphate  (cytoplasm)
   Genes: 1038924.3.2212_49.peg or 1038924.3.2214_48.peg or 1038924.3.2215_47.peg

19. cob(II)yrinic acid a,c-diamide reductase, EC 1.16.8.1
   2 Cob(II)yrinate a,c diamide + NADH -> 2 Cob(I)yrinate a,c diamide + H+ + NAD+  (cytoplasm)
   Genes: PFLSS101_RS08065

20. cob(I)yrinic acid a,c-diamide adenosyltransferase, EC 2.5.1.17
   ATP + Cob(I)yrinate a,c diamide + H+ -> Adenosyl cobyrinate diamide + triphosphate(5-)  (cytoplasm)
   Genes: 1038924.3.3689_29.peg or 1038924.3.4159_30.peg

21. adenosylcobyric acid synthase (glutamine-hydrolysing), EC 6.3.5.10
   Adenosyl cobyrinate diamide + 4 ATP + 4 L-glutamine + 4 H2O -> adenosyl-cobyric acid + 4 ADP + 4 L-glutamate + 4 H+ + 4 phosphate  (cytoplasm)
   Genes: 1038924.3.3684.peg

22. adenosylcobinamide-phosphate synthase, EC 6.3.1.10
   adenosyl-cobyric acid + D-1-Aminopropan-2-ol O-phosphate + ATP -> Adenosyl cobinamide phosphate + ADP + H+ + phosphate  (cytoplasm)
   Genes: 1038924.3.3686_33.peg

23. sirohydrochlorin dehydrogenase (NAD), EC 1.3.1.76, 2.1.1.107
   dihydrosirohydrochlorin + NAD+ -> H+ + NADH + sirohydrochlorin  (cytoplasm)
   Genes: 1038924.3.3077_1_2.peg or 1038924.3.3077_1_2.peg or 1038924.3.3816_2.peg

24. sirohydrochlorin ferrochelatase, EC 2.1.1.107, 1.3.1.76, 4.99.1.4
   Fe2+ + sirohydrochlorin -> 3 H+ + Siroheme  (cytoplasm)
   Genes: PFLSS101_RS11110

25. precorrin-6A reductase, EC 1.3.1.54
   cobalt-precorrin 6 + H+ + NADPH -> cobalt-dihydro-precorrin 6 + NADP+  (cytoplasm)
   Genes: 1038924.3.602_16.peg

26. precorrin-6Y C5,15-methyltransferase (decarboxylating), EC 2.1.1.132
   2 S-Adenosyl-L-methionine + cobalt-dihydro-precorrin 6 -> 2 S-Adenosyl-L-homocysteine + CO2 + cobalt-precorrin 8 + H+  (cytoplasm)
   Genes: 1038924.3.603_22_18.peg

27. precorrin-8X methylmutase, EC 5.4.1.2
   cobalt-precorrin 8 <-> Cobyrinate  (cytoplasm)
   Genes: 1038924.3.605_25.peg

28. Cob(II)yrinate a,c-diamide synthase (glutamine-hydrolysing), EC 6.3.1.-
   2 ATP + Cobyrinate + 2 L-glutamine + H2O -> 2 ADP + Cob(II)yrinate a,c diamide + 2 L-glutamate + H+ + Diphosphate  (cytoplasm)
   Genes: 1038924.3.3688_28.peg

29. Oxygen Independent coproporphyrinogen-III oxidase, EC 1.3.99.22
   2 S-Adenosyl-L-methionine + Coproporphyrinogen III -> 2 CO2 + 2 5-Deoxyadenosine + 2 L-methionine + Protoporphyrinogen IX  (cytoplasm)
   Genes: PFLSS101_RS07675

30. protoporphyrinogen oxidase (anaerobic), EC 1.3.3.4
   3 Fumarate + Protoporphyrinogen IX -> Protoporphyrin + 3 Succinate  (cytoplasm)

31. alpha-ribazole 5-phosphate phosphatase, EC 3.1.3.-
   N1-(5-Phospho-alpha-D-ribosyl)-5,6-dimethylbenzimidazole + H2O -> phosphate + N1-(alpha-D-ribosyl)-5,6-dimethylbenzimidazole  (cytoplasm)
   Genes: PFLSS101_RS08095

32. threonine-phosphate decarboxylase, EC 4.1.1.81
   H+ + L-Threonine O-3-phosphate -> D-1-Aminopropan-2-ol O-phosphate + CO2  (cytoplasm)
   Genes: 1038924.3.3685.peg

Genes: 1038924.3.3683_35.peg, 1038924.3.3686_33.peg, 1038924.3.3684.peg, PFLSS101_RS08085, 1038924.3.3680_38.peg, PFLSS101_RS08055, 1038924.3.2212_49.peg, 1038924.3.2214_48.peg, 1038924.3.2215_47.peg, 1038924.3.607_7_8.peg, 1038924.3.603_22_18.peg, 1038924.3.602_16.peg, 1038924.3.605_25.peg, PFLSS101_RS07675, 1038924.3.3689_29.peg, 1038924.3.4159_30.peg, PFLSS101_RS08065, 1038924.3.3688_28.peg, PFLSS101_RS07415, PFLSS101_RS11110, 1038924.3.2206.peg, 1038924.3.606.peg, 1038924.3.604_40.peg, 1038924.3.2130.peg, PFLSS101_RS08095, 1038924.3.3077_1_2.peg, 1038924.3.3816_2.peg, 1038924.3.3685.peg